Fructose and mannose metabolism in an organism or community that the file does not name
Subsystem of SRR9222417.asm1 (Gibbons-Lab/2021_microbiome_course_data), a genome-scale metabolic model of an organism or community that the file does not name. It holds 9 reactions and 6 genes.
The model file names no subsystems; reactions are grouped by the subsystem or pathway that their identifiers have in BiGG, VMH, KEGG or MetaCyc, so a group may be only a fragment of its pathway.

1. A6PAG
   ATP + D-Galactose -> ADP + D-Galactose 6-phosphate + H+  (cytosol)
   Genes: k141_90_3

2. A6PAG2
   ATP + Beta D-Galactose -> ADP + D-Galactose 6-phosphate + H+  (cytosol)
   Genes: k141_90_3

3. ABFPT2
   ATP + Beta-D-fructose -> ADP + D-Fructose 6-phosphate + H+  (cytosol)

4. CD6P
   CTP + D-Fructose 6-phosphate -> CDP + D-Fructose 1,6-bisphosphate + H+  (cytosol)
   Genes: k141_12_11

5. ID6P
   D-Fructose 6-phosphate + ITP -> D-Fructose 1,6-bisphosphate + H+ + IDP  (cytosol)
   Genes: k141_12_11

6. UTP:D-fructose-6-phosphate 1-phosphotransferase EC:2.7.1.11
   D-Fructose 6-phosphate + UTP -> D-Fructose 1,6-bisphosphate + H+ + UDP  (cytosol)
   Genes: k141_12_11
   MetaNetX MNXR105312

7. D Fructose 1 phosphate D glyceraldehyde 3 phosphate lyase, EC 4.1.2.13
   D-Fructose 1-phosphate <-> Dihydroxyacetone phosphate + D-Glyceraldehyde  (cytosol)
   Genes: k141_75_16 or k141_8_138
   Rhea 30851, 30852; KEGG R02568; MetaNetX MNXR99460

8. Mannose 1 phosphate guanylyltransferase, EC 2.7.7.13
   GTP + H+ + D-Mannose 1-phosphate -> GDP-D-mannose + Diphosphate  (cytosol)
   Genes: k141_0_191
   Rhea 15229, 15230; KEGG R00885; MetaNetX MNXR101375

9. D sorbitol dehydrogenase  D fructose producing, EC 1.1.1.14, 1.1.1.15
   NAD+ + D-Sorbitol -> D-Fructose + H+ + NADH  (cytosol)
   Genes: k141_16_76
   Rhea 33031, 33032; KEGG R00875; MetaNetX MNXR104283